AGORA2 Escherichia coli MP021017 9: genome-scale metabolic model of Escherichia coli MP021017 9 (version 2.01)
AGORA2 reconstructs the metabolism of human-associated microbes: drafts from KBase/ModelSEED refined with the DEMETER pipeline (Heinken et al. 2023, PMID 36658342).

The model has 3605 reactions, 3127 metabolites and 1390 genes. Metabolites by compartment: cytosol 2005, extracellular space 561, periplasm 561.

Subsystems (reactions, genes):
- Transport, periplasmatic: 1151, 0
- Exchange/demand reaction: 581, 112
- Glycerophospholipid metabolism: 210, 66
- Drug metabolism: 185, 5
- Fatty acid synthesis: 133, 15
- Nucleotide interconversion: 86, 76
- Arginine and proline metabolism: 45, 69
- Reactions with no subsystem: 41, 20
- Cell wall biosynthesis: 39, 38
- Glycolysis/gluconeogenesis: 38, 65
- Xenobiotics metabolism: 35, 37
- Valine, leucine, and isoleucine metabolism: 34, 38
- Phenylalanine metabolism: 34, 41
- Pyruvate metabolism: 33, 63
- Pentose and glucuronate interconversions: 30, 49
- Pentose phosphate pathway: 30, 43
- Lipopolysaccharide biosynthesis: 30, 30
- Methionine and cysteine metabolism: 29, 38
- Folate metabolism: 29, 32
- Ubiquinone and other terpenoid-quinone biosynthesis: 28, 17
- Fructose and mannose metabolism: 28, 56
- Citric acid cycle: 26, 43
- Starch and sucrose metabolism: 26, 28
- Flavonoid, isoflavonoid, and polyphenol metabolism: 25, 23
- Pyrimidine synthesis: 23, 21
- Fatty acid oxidation: 21, 21
- Vitamin B12 metabolism: 21, 14
- Glycine, serine, alanine, and threonine metabolism: 21, 37
- Lysine metabolism: 20, 24
- NAD metabolism: 20, 27
- Terpenoid backbone biosynthesis: 20, 17
- Biotin metabolism: 19, 12
- Glyoxylate and dicarboxylate metabolism: 18, 38
- Tyrosine metabolism: 18, 30
- Tryptophan metabolism: 18, 28
- Peptide metabolism: 18, 9
- Pyrimidine catabolism: 17, 21
- Propanoate metabolism: 17, 34
- Purine catabolism: 17, 23
- Aminosugar metabolism: 17, 31
- Vitamin B2 metabolism: 16, 19
- Histidine metabolism: 16, 18
- Vitamin B6 metabolism: 15, 20
- Miscellaneous: 15, 28
- Thiamine metabolism: 14, 18
- CoA synthesis: 13, 11
- Glutamate metabolism: 13, 24
- Purine synthesis: 13, 14
- Sphingolipid metabolism: 13, 8
- Sulfur metabolism: 12, 19
- Alanine and aspartate metabolism: 12, 19
- Glutathione metabolism: 11, 21
- Galactose metabolism: 11, 18
- Butanoate metabolism: 10, 11
- Heme synthesis: 9, 10
- Inositol phosphate metabolism: 9, 7
- Plant polysaccharide degradation: 8, 9
- Beta-alanine metabolism: 8, 18
- Urea cycle: 8, 21
- Ascorbate and aldarate metabolism: 7, 14
- N-glycan degradation: 7, 6
- Nitrogen metabolism: 7, 6
- Aminobenzoate degradation: 6, 7
- Bile acid metabolism: 6, 2
- Nucleotide sugar metabolism: 6, 17
- Others: 6, 8
- Vitamin A metabolism: 6, 10
- Methane metabolism: 5, 6
- O-glycan degradation: 5, 2
- Unassigned: 5, 8
- Nucleotide salvage pathway: 4, 6
- Phenylpropanoid biosynthesis: 4, 2
- Cholesterol metabolism: 4, 3
- Squalene and cholesterol synthesis: 4, 8
- Geraniol degradation: 4, 9
- Fluorobenzoate degradation: 3, 1
- Benzoate degradation: 3, 2
- Tetrahydrobiopterin metabolism: 3, 2
- Primary amine metabolism: 3, 4
- Fatty acid biosynthesis: 3, 2
- Taurine and hypotaurine metabolism: 3, 9
- ROS detoxification: 3, 9
- Zeatin biosynthesis: 2, 2
- Toluene degradation: 2, 3
- Atrazine degradation: 2, 2
- Steroid metabolism: 2, 4
- Biosynthesis of siderophore group nonribosomal peptides: 2, 3
- Diterpenoid biosynthesis: 2, 1
- tRNA Charging: 2, 3
- Bile acid synthesis: 2, 8
- Histone phosphorylation: 2, 5
- Limonene and pinene degradation: 2, 3
- Naphthalene degradation: 2, 4
- CoA catabolism: 2, 3
- Selenoamino acid metabolism: 2, 4
- Carbon fixation pathways in prokaryotes: 1, 4
- Glycine, serine and threonine metabolism: 1, 1
- Ether lipid metabolism: 1, 1
- Transport, extracellular: 1, 0
- C5-branched dibasic acid metabolism: 1, 2
- Nicotine degradation: 1, 1
- Heparan sulfate degradation: 1, 1
- Glycosphingolipid metabolism: 1, 1
- Arachidonic acid metabolism: 1, 2
- D-Arginine and D-ornithine metabolism: 1, 2
- Cyanoamino acid metabolism: 1, 5
- Oxidative phosphorylation: 1, 2
- Lipoate metabolism: 1, 2
- Carbon fixation in photosynthetic organisms: 1, 1
- Isoquinoline alkaloid biosynthesis: 1, 1